Valine, leucine, and isoleucine metabolism in Escherichia coli H30
Subsystem of AGORA2 Escherichia coli H30, a genome-scale metabolic model of Escherichia coli H30, version 2.01. It holds 32 reactions and 37 genes.

1. acyl-CoA dehydrogenase (Isobutiryl-CoA) (ACOADH2), EC 1.3.8.1
   2 isobutyryl-CoA(4-) + O2 -> 2 2-Methylprop-2-enoyl-CoA + 2 H2O  (cytosol)
   Genes: ECH30_RS0111095
   MetaNetX MNXR428

2. (2S)-alpha-Leucine 2,3-aminomutase (ALAM)
   L-leucine <-> (3R)-beta-Leucine  (cytosol)
   Genes: ECH30_RS0123695

3. dihydroxy-acid dehydratase (2,3-dihydroxy-3-methylbutanoate) (DHAD1), EC 4.2.1.9
   (R)-2,3-Dihydroxy-3-methylbutanoate -> 3-methyl-2-oxobutanoate + H2O  (cytosol)
   Genes: 869673.3.3252.peg
   MetaNetX MNXR68691

4. 3-methyl-2-oxobutanoate synthase (3MOBS), EC 2.3.3.13, 4.1.3.12
   3-Carboxy-3-hydroxy-4-methylpentanoate + CoA + H+ <-> 3-methyl-2-oxobutanoate + Acetyl-CoA + H2O  (cytosol)
   Genes: 869673.3.2495.peg
   MetaNetX MNXR3135

5. Valine Transaminase (VALTA), EC 2.6.1.42, 2.6.1.6
   2-Oxoglutarate + L-valine <-> 3-methyl-2-oxobutanoate + L-glutamate  (cytosol)
   Genes: 869673.3.3253_18.peg
   KEGG R01214; MetaNetX MNXR96230

6. Valine-pyruvate aminotransferase, reversible (VPAMTr), EC 2.6.1.66
   Pyruvate + L-valine <-> 3-methyl-2-oxobutanoate + L-alanine  (cytosol)
   Genes: 869673.3.3530.peg
   MetaNetX MNXR5342

7. Isoleucine Transaminase (ILETA), EC 2.6.1.42
   2-Oxoglutarate + L-isoleucine <-> 3-methyl-2-oxopentanoate + L-glutamate  (cytosol)
   Genes: 869673.3.3253_18.peg
   Rhea 24804; KEGG R02199; MetaNetX MNXR96228

8. 2-oxoisovalerate dehydrogenase (acylating; 3-methyl-2-oxopentanoate) (OIVD3), EC 1.2.1.25
   3-methyl-2-oxopentanoate + CoA + NAD+ -> 2-methylbutanoyl-CoA(4-) + CO2 + NADH  (cytosol)
   MetaNetX MNXR79602

9. (S)-2-methylbutanoyl-CoA:oxygen 2,3-oxidoreductase (ACOAD20), EC 1.3.8.1
   2 2-methylbutanoyl-CoA(4-) + O2 -> 2 2-methylcrotonoyl-CoA(4-) + 2 H2O  (cytosol)
   Genes: ECH30_RS0111095
   MetaNetX MNXR79601

10. Leucine Transaminase (LEUTA), EC 2.6.1.42, 2.6.1.6, 2.6.1.67
   2-Oxoglutarate + L-leucine <-> 4-methyl-2-oxopentanoate + L-glutamate  (cytosol)
   Genes: 869673.3.3253_18.peg
   Rhea 18324; KEGG R01090; MetaNetX MNXR96229

11. 2-oxoisovalerate dehydrogenase (acylating; 4-methyl-2-oxopentaoate) (OIVD1r), EC 1.2.1.25
   4-methyl-2-oxopentanoate + CoA + NAD+ <-> CO2 + Isovaleryl-CoA + NADH  (cytosol)
   MetaNetX MNXR3955

12. 3 hydroxyisobutyrate dehydrogenase (HIBD), EC 1.1.1.31
   3-hydroxy-2-methylpropanoate + NAD+ -> 2-methyl-3-oxopropanoate + H+ + NADH  (cytosol)
   Genes: ECH30_RS0123335 or ECH30_RS0115245
   MetaNetX MNXR2960

13. (2R,3S)-3-methylmalate:NAD+ oxidoreductase (IPMD2)
   D-erythro-3-Methylmalate + NAD+ -> 2-Oxobutanoate + CO2 + NADH  (cytosol)
   Genes: 869673.3.2496.peg

14. (S)-2-Aceto-2-hydroxybutanoate pyruvate-lyase (carboxylating) (ACHBPL), EC 2.2.1.6
   2-Oxobutanoate + Hydroxy ethyl Thiamin diphosphate <-> (S)-2-Aceto-2-hydroxybutanoate + Thiamine diphosphate  (cytosol)
   Genes: 869673.3.2490_7.peg or 869673.3.2491_6.peg or 869673.3.3254_7.peg or 869673.3.3255_6.peg or 869673.3.3347_6.peg or 869673.3.3348_7.peg
   MetaNetX MNXR79679

15. (S)-2-Aceto-2-hydroxybutanoate isomerase (2AHBUTI), EC 1.1.1.86, 5.4.99.3
   (S)-2-Aceto-2-hydroxybutanoate <-> (R)-3-Hydroxy-3-methyl-2-oxopentanoate  (cytosol)
   Genes: (ECH30_RS0115610 or WP_001301798.1) or (WP_001301798.1 or ECH30_RS0115610)
   MetaNetX MNXR76597

16. (R)-2,3-Dihydroxy-3-methylpentanoate:NADP+ oxidoreductase (23DHMPO), EC 1.1.1.86
   (R)-2,3-Dihydroxy-3-methylpentanoate + NADP+ <-> (R)-3-Hydroxy-3-methyl-2-oxopentanoate + H+ + NADPH  (cytosol)
   Genes: (ECH30_RS0115610 or WP_001301798.1) or (WP_001301798.1 or ECH30_RS0115610)
   MetaNetX MNXR83171

17. ketol-acid reductoisomerase (2-Acetolactate) (KARA2), EC 1.1.1.86
   (S)-2-Aceto-2-hydroxybutanoate + H+ + NADPH <-> (R)-2,3-Dihydroxy-3-methylpentanoate + NADP+  (cytosol)
   Genes: 869673.3.3249.peg

18. Dihydroxy-acid dehydratase (2,3-dihydroxy-3-methylpentanoate) (DHAD2), EC 4.2.1.9
   (R)-2,3-Dihydroxy-3-methylpentanoate -> 3-methyl-2-oxopentanoate + H2O  (cytosol)
   Genes: 869673.3.3252.peg
   MetaNetX MNXR79704

19. pyruvatethiamin diphosphate acetaldehydetransferase (ACLS_a), EC 2.2.1.6
   H+ + Pyruvate + Thiamine diphosphate -> CO2 + Hydroxy ethyl Thiamin diphosphate  (cytosol)
   Genes: ((ECH30_RS0111925 or ECH30_RS0116120 or ECH30_RS0115640) and (WP_001301948.1 or ECH30_RS0115635 or ECH30_RS0116125 or ECH30_RS0111920)) or (ECH30_RS0111755 or WP_000003820.1) or (WP_000168421.1 or WP_000751612.1)
   MetaNetX MNXR73600

20. 2-Acetolactate pyruvate-lyase (carboxylating) (ACLS_b), EC 2.2.1.6
   (S)-2-Acetolactate + Thiamine diphosphate <-> Hydroxy ethyl Thiamin diphosphate + Pyruvate  (cytosol)
   Genes: 869673.3.2490_7.peg or 869673.3.2491_6.peg or 869673.3.3254_7.peg or 869673.3.3255_6.peg or 869673.3.3347_6.peg or 869673.3.3348_7.peg
   MetaNetX MNXR70454

21. acetolactate synthase (ACLS), EC 2.2.1.6
   H+ + 2 Pyruvate -> (S)-2-Acetolactate + CO2  (cytosol)
   Genes: WP_000168421.1 or WP_000751612.1
   MetaNetX MNXR68259

22. (S)-2-Acetolactate isomerase (ALACI), EC 5.4.99.3, 1.1.1.86
   (S)-2-Acetolactate <-> 2-Oxo-3-hydroxyisovalerate  (cytosol)
   Genes: 869673.3.3249.peg
   MetaNetX MNXR74397

23. ketol-acid reductoisomerase (2,3-dihydroxy-3-methylbutanoate) (KARA3), EC 1.1.1.86
   (R)-2,3-Dihydroxy-3-methylbutanoate + NADP+ <-> 2-Oxo-3-hydroxyisovalerate + H+ + NADPH  (cytosol)
   Genes: 869673.3.3249.peg
   MetaNetX MNXR74267

24. ketol-acid reductoisomerase (2,3-dihydroxy-3-methylbutanoate) (KARA1), EC 1.1.1.86
   (R)-2,3-Dihydroxy-3-methylbutanoate + NADP+ <-> (S)-2-Acetolactate + H+ + NADPH  (cytosol)
   Genes: 869673.3.3249.peg
   MetaNetX MNXR69294

25. Lipoamide synthase (LPAMS), EC 1.2.4.1
   S-Acetyldihydrolipoamide + Thiamine diphosphate -> Hydroxy ethyl Thiamin diphosphate + lipoamide  (cytosol)
   Genes: WP_000003820.1 or ECH30_RS0111755
   MetaNetX MNXR79609

26. 3-isopropylmalate dehydrogenase (EC 1.1.1.85) (IPMDr)
   3-Carboxy-2-hydroxy-4-methylpentanoate + NAD+ <-> 3-Carboxy-4-methyl-2-oxopentanoate + H+ + NADH  (cytosol)
   Genes: 869673.3.2496.peg
   MetaNetX MNXR3132

27. 2-Oxo-4-methyl-3-carboxypentanoate decarboxylation (OMCDC), EC 1.1.1.85
   3-Carboxy-4-methyl-2-oxopentanoate + H+ -> 4-methyl-2-oxopentanoate + CO2  (cytosol)
   MetaNetX MNXR3962

28. 3-isopropylmalate dehydratase (IPPMIa), EC 4.2.1.33
   3-Carboxy-2-hydroxy-4-methylpentanoate <-> 2-Isopropylmaleate + H2O  (cytosol)
   Genes: 869673.3.2497_15.peg or 869673.3.2498_16.peg
   MetaNetX MNXR3134

29. 2-isopropylmalate hydratase (IPPMIb), EC 4.2.1.33
   2-Isopropylmaleate + H2O <-> 3-Carboxy-3-hydroxy-4-methylpentanoate  (cytosol)
   Genes: 869673.3.2497_15.peg or 869673.3.2498_16.peg
   MetaNetX MNXR3133

30. 2-Methylacetyl-CoA thiolase (MACCOAT), EC 2.3.1.16
   2-methylacetoacetyl-CoA(4-) + CoA -> Acetyl-CoA + Propanoyl-CoA  (cytosol)
   Genes: ECH30_RS0123330 or WP_000438736.1 or WP_000531969.1 or ECH30_RS0115250
   MetaNetX MNXR342

31. Methylmalonyl Coenzyme A Decarboxylase (MMCD), EC 4.1.1.9
   H+ + (S)-methylmalonyl-CoA(5-) -> CO2 + Propanoyl-CoA  (cytosol)
   Genes: WP_000122080.1 or ECH30_RS0120395
   MetaNetX MNXR74464

32. (2R,3S)-2-methylmalyl-CoA hydro-lyase (2-methylfumaryl-CoA-forming) (MMCOAHL)
   L-erythro-3-Methylmalyl-CoA <-> H2O + H+ + Mesaconyl-CoA  (cytosol)
   Genes: ECH30_RS0123335 or ECH30_RS0115245

Genes: ECH30_RS0115610, WP_001301798.1, 869673.3.2495.peg, 869673.3.2490_7.peg, 869673.3.2491_6.peg, 869673.3.3254_7.peg, 869673.3.3255_6.peg, 869673.3.3347_6.peg, 869673.3.3348_7.peg, WP_000168421.1, WP_000751612.1, ECH30_RS0111925, ECH30_RS0116120, ECH30_RS0115640, WP_001301948.1, ECH30_RS0115635, ECH30_RS0116125, ECH30_RS0111920, ECH30_RS0111755, WP_000003820.1, ECH30_RS0111095, 869673.3.3249.peg, ECH30_RS0123695, 869673.3.3252.peg, ECH30_RS0123335, ECH30_RS0115245, 869673.3.3253_18.peg, 869673.3.2496.peg, 869673.3.2497_15.peg, 869673.3.2498_16.peg, ECH30_RS0123330, WP_000438736.1, WP_000531969.1, ECH30_RS0115250, WP_000122080.1, ECH30_RS0120395, 869673.3.3530.peg